One subsystem of blankName (saracardoso/Metabolic_Models), a genome-scale metabolic model of Homo sapiens: 11 reactions and 8 genes.

reaction | equation | compartment | EC | gene rule | PMID
MAR06393 | hydroxide + monodehydroascorbate -> dehydroascorbic acid + H2O | cytosol | - | - | 11160563 Closed in the default model.
MAR06396 | dehydroascorbic acid + H+ + NADPH -> ascorbate + NADP+ | cytosol | - | GLRX2 or GLRX | -
MAR06394 | ascorbate + lipoic acid -> dehydroascorbic acid + dihydrolipoate | cytosol | 1.8.5.- | - | 11160563 Closed in the default model.
MAR08620 | dehydroascorbic acid + 2 GSH -> ascorbate + GSSG | cytosol | - | - | - Closed in the default model.
MAR08619 | ascorbate + 2 H+ + 2 O2- -> dehydroascorbic acid + 2 H2O2 | cytosol | - | - | - Closed in the default model.
MAR08621 | dehydroascorbic acid + H2O -> 2,3-diketo-L-gulonate | cytosol | - | - | - Closed in the default model.
MAR08624 | 2,3-diketo-L-gulonate + H2O2 -> 2 H+ + oxalate + threonate | cytosol | - | - | - Closed in the default model.
MAR08345 | D-glucurono-6,3-lactone + H2O <-> glucuronate + H+ | endoplasmic reticulum | - | - | -
MAR08346 | H2O + L-gulono-1,4-lactone -> H+ + L-gulonate | endoplasmic reticulum | - | RGN | - Closed in the default model.
MAR08348 | D-glucurono-6,3-lactone + H+ + NADPH -> L-gulono-1,4-lactone + NADP+ | cytosol | - | - | - Closed in the default model.
MAR08349 | D-glucurono-6,3-lactone + 2 H2O + NAD+ -> D-glucarate + 3 H+ + NADH | cytosol | 1.2.1.3 | ALDH3A2 or ALDH2 or ALDH1B1 or ALDH9A1 or ALDH7A1 | -

Subsystem: Ascorbate and aldarate metabolism